One subsystem of EMBL GEMs Burkholderia cepacia ATCC 25416 UCB 717, a genome-scale metabolic model of Burkholderia cepacia ATCC 25416 UCB 717: 3 reactions and 4 genes.
The model file names no subsystems; reactions are grouped by the subsystem or pathway that their identifiers have in BiGG, VMH, KEGG or MetaCyc, so a group may be only a fragment of its pathway.

1. Adenylate kinase
   CMP + CTP <=> 2 CDP  (cytosol)
   Genes: adk

2. Adenylate kinase
   CTP + DCMP <=> CDP + DCDP  (cytosol)
   Genes: adk

3. Sulfate adenylyltransferase, EC 2.7.7.4
   ATP + H+ + Sulfate => Adenosine 5'-phosphosulfate + Diphosphate  (cytosol)
   Genes: (WP_027786708.1 and WP_027786919.1) or (WP_027786919.1 and WP_027786920.1)

Subsystem: Nucleotides